Riboflavin metabolism in an organism or community that the file does not name
Subsystem of GEM_ADVE_OB3b_pMMO_DC (junwony/OB3b_GEM), a genome-scale metabolic model of an organism or community that the file does not name. It holds 10 reactions and 8 genes.
The model file names no subsystems; reactions are grouped by the subsystem or pathway that their identifiers have in BiGG, VMH, KEGG or MetaCyc, so a group may be only a fragment of its pathway.

- D-Ribulose5-phosphate -> Formate + H+ + 3-4-dihydroxy-2-butanone4-phosphate in the cytosol. D-ribulose 5-phosphate formate-lyase (L-3,4-dihydroxybutan-2-one 4-phosphate-forming) (EC 4.1.99.12), encoded by ADVE02_v2_11313 and ADVE02_v2_20171. Rhea 18458, 18460; KEGG R07281; MetaNetX MNXR97178.
- 4--1-D-Ribitylamino-5-aminouracil + 3-4-dihydroxy-2-butanone4-phosphate <-> 2 H2O + Phosphate + H+ + 6-7-Dimethyl-8--1-D-ribityllumazine in the cytosol. 5-amino-6-(D-ribitylamino)uracil butanedionetransferase (EC 2.5.1.78), encoded by ADVE02_v2_11019. Rhea 26155; KEGG R04457; MetaNetX MNXR97501.
- H+ + 2 6-7-Dimethyl-8--1-D-ribityllumazine -> Riboflavin + 4--1-D-Ribitylamino-5-aminouracil in the cytosol. 6,7-Dimethyl-8-(1-D-ribityl)lumazine:6,7-dimethyl-8-(1-D-ribityl)lumazine 2,3-butanediyltransferase (EC 2.5.1.9), encoded by ADVE02_v2_11017. Rhea 20775, 20773; KEGG R00066; MetaNetX MNXR103430.
- ATP + Riboflavin <-> ADP + FMN + H+ in the cytosol. ATP:riboflavin 5'-phosphotransferase (EC 2.7.1.26), encoded by ADVE02_v2_12482. Rhea 14360, 14358; KEGG R00549; MetaNetX MNXR103429.
- ATP + FMN -> PPi + FAD in the cytosol. ATP:FMN adenylyltransferase (EC 2.7.7.2), encoded by ADVE02_v2_12482. Rhea 17238, 17240; KEGG R00161; MetaNetX MNXR95501.
- H2O + 5-Amino-6--5-phosphoribitylaminouracil <-> Phosphate + 4--1-D-Ribitylamino-5-aminouracil in the cytosol. 5-amino-6-(5-phospho-D-ribitylamino)uracil phosphohydrolase (EC 3.1.3.-, 3.1.3.104), no gene assigned.
- 3 H2O + GTP -> PPi + Formate + 3 H+ + 2,5-Diamino-6-(5'-phosphoribosylamino)-4-pyrimidineone in the cytosol. GTP 7,8-8,9-dihydrolase (diphosphate-forming) (EC 3.5.4.25), encoded by ADVE02_v2_11313 and ADVE02_v2_20171. Rhea 23707, 23705; KEGG R00425; MetaNetX MNXR141834, MNXR100455.
- H2O + H+ + 2,5-Diamino-6-(5'-phosphoribosylamino)-4-pyrimidineone -> NH3 + 5-Amino-6--5-phosphoribosylaminouracil in the cytosol. 2,5-Diamino-6-hydroxy-4-(5-phosphoribosylamino)-pyrimidine 2-aminohydrolase (EC 3.5.4.26), encoded by ADVE02_v2_11016 and ADVE02_v2_20157. Rhea 21869, 21871; KEGG R03459; MetaNetX MNXR97435, MNXR141996.
- NADP + 5-Amino-6--5-phosphoribitylaminouracil <-> NADPH + H+ + 5-Amino-6--5-phosphoribosylaminouracil in the cytosol. 5-amino-6-(5-phosphoribitylamino)uracil:NADP+ 1'-oxidoreductase (EC 1.1.1.193), encoded by ADVE02_v2_11016 and ADVE02_v2_20157. Rhea 17847, 17848; KEGG R03458; MetaNetX MNXR95898.
- O2 + FMNH2 -> H2O + D-Erythrose4-phosphate + Dimethylbenzimidazole in the cytosol. 5,6-dimethylbenzimidazole synthase (EC 1.13.11.79, 1.14.99.40), encoded by ADVE02_v2_10278.

Genes: ADVE02_v2_11313, ADVE02_v2_20171, ADVE02_v2_12482, ADVE02_v2_11019, ADVE02_v2_11017, ADVE02_v2_11016, ADVE02_v2_20157, ADVE02_v2_10278